KBase model GCF_000454045.1: Porphyrin and chlorophyll metabolism
Organism: Rhodococcus erythropolis CCM2595
36 reactions and 25 genes.
The model file names no subsystems; reactions are grouped by the subsystem or pathway that their identifiers have in BiGG, VMH, KEGG or MetaCyc, so a group may be only a fragment of its pathway.

1. Uroporphyrinogen I carboxy-lyase, EC 4.1.1.37
   4 H+ + UroporphyrinogenI <-> 4 CO2 + CoproporphyrinogenI  (cytosol)
   Genes: O5Y_RS13010

2. S-Adenosyl-L-methionine:precorrin-4 C20-methyltransferase, EC 2.1.1.130
   S-Adenosyl-L-methionine + Precorrin 2 <-> S-Adenosyl-homocysteine + H+ + Precorrin 3A  (cytosol)
   Genes: O5Y_RS14335

3. Precorrin 5 <=> Precorrin 6X, EC 2.1.1.152
   H2O + S-Adenosyl-L-methionine + Precorrin 5 <-> S-Adenosyl-homocysteine + Acetate + 2 H+ + Precorrin 6A  (cytosol)
   Genes: O5Y_RS20795

4. cobalt-precorrin-4 methyltransferase, EC 2.1.1.133
   S-Adenosyl-L-methionine + Cobalt-precorrin 4 <-> S-Adenosyl-homocysteine + H+ + Cobalt-precorrin 5  (cytosol)
   Genes: O5Y_RS14410

5. S-adenosyl-L-methionine:precorrin-4 C11 methyltransferase, EC 2.1.1.133
   S-Adenosyl-L-methionine + Precorrin 4 <-> S-Adenosyl-homocysteine + H+ + Precorrin 5  (cytosol)
   Genes: O5Y_RS14410

6. S-Adenosyl-L-methionine:precorrin-3B C17-methyltransferase, EC 2.1.1.131
   S-Adenosyl-L-methionine + Precorrin 3B <-> S-Adenosyl-homocysteine + 2 H+ + Precorrin 4  (cytosol)
   Genes: O5Y_RS14335

7. precorrin-3B C17-methyltransferase, EC 2.1.1.131
   S-Adenosyl-L-methionine + Cobalt-precorrin 3 <-> S-Adenosyl-homocysteine + Cobalt-precorrin 4  (cytosol)
   Genes: O5Y_RS14335

8. 5-aminolevulinate hydro-lyase (adding 5-aminolevulinate and cyclizing; porphobilinogen-forming), EC 4.2.1.24
   2 5-Aminolevulinate -> 2 H2O + H+ + Porphobilinogen  (cytosol)
   Genes: O5Y_RS07770

9. porphobilinogen:(4-[2-carboxyethyl]-3-[carboxymethyl]pyrrol-2-yl)methyltransferase (hydrolysing), EC 2.5.1.61, 4.3.1.8
   H2O + 4 Porphobilinogen -> 4 NH3 + Hydroxymethylbilane  (cytosol)
   Genes: O5Y_RS07760

10. Hydroxymethylbilane hydro-lyase(cyclizing), EC 4.2.1.75
   Hydroxymethylbilane <-> H2O + UroporphyrinogenIII  (cytosol)
   Genes: O5Y_RS07765

11. Uroporphyrinogen-III carboxy-lyase, EC 4.1.1.37
   4 H+ + UroporphyrinogenIII <-> 4 CO2 + CoproporphyrinogenIII  (cytosol)
   Genes: O5Y_RS13010

12. Coproporphyrinogen:oxygen oxidoreductase(decarboxylating), EC 1.3.3.3
   O2 + 2 H+ + CoproporphyrinogenIII <-> 2 H2O + 2 CO2 + ProtoporphyrinogenIX  (cytosol)
   Genes: O5Y_RS17155

13. Protoporphyrinogen-IX:oxygen oxidoreductase, EC 1.3.3.4
   3 O2 + 2 ProtoporphyrinogenIX <-> 6 H2O + 2 Protoporphyrin  (cytosol)
   Genes: O5Y_RS13015

14. protoheme ferro-lyase (protoporphyrin-forming), EC 4.99.1.1
   Protoporphyrin + Fe2+ <-> Heme + 2 H+  (cytosol)
   Genes: O5Y_RS13995

15. protoheme IX farnesyltransferase, EC 2.5.1.-
   H2O + Heme + Farnesyldiphosphate <-> PPi + H+ + hemeO  (cytosol)
   Genes: O5Y_RS13845

16. L-threonine-O-3-phosphate carboxy-lyase, EC 4.1.1.81
   H+ + L-Threonine phosphate -> CO2 + (R)-1-Aminopropan-2-yl phosphate  (cytosol)
   Genes: O5Y_RS16710

17. adenosylcobyric acid:(R)-1-aminopropan-2-yl phosphate ligase, EC 6.3.1.10
   ATP + (R)-1-Aminopropan-2-yl phosphate + Adenosylcobyric acid <-> ADP + Phosphate + H+ + Adenosyl cobinamide phosphate  (cytosol)
   Genes: O5Y_RS16730

18. Adenosyl cobinamide kinase, EC 2.7.1.156
   ATP + Adenosyl cobinamide <-> ADP + H+ + Adenosyl cobinamide phosphate  (cytosol)
   Genes: O5Y_RS25265 and O5Y_RS16445

19. Adenosyl cobinamide phosphate guanyltransferase, EC 2.7.7.62
   GTP + Adenosyl cobinamide phosphate <-> PPi + H+ + Adenosylcobinamide-GDP  (cytosol)
   Genes: O5Y_RS25265 and O5Y_RS16445

20. Adenosylcobalamin 5'-phosphate synthase, EC 2.7.8.26
   alpha-Ribazole + Adenosylcobinamide-GDP <-> H+ + GMP + Calomide  (cytosol)
   Genes: O5Y_RS16455

21. rxn04413, EC 2.7.1.156
   GTP + Adenosyl cobinamide <-> GDP + H+ + Adenosyl cobinamide phosphate  (cytosol)
   Genes: O5Y_RS25265 and O5Y_RS16445

22. (S)-4-Amino-5-oxopentanoate 4,5-aminomutase, EC 5.4.3.8
   5-Aminolevulinate <-> L-Glutamate1-semialdehyde  (cytosol)
   Genes: O5Y_RS07870

23. L-glutamate-semialdehyde: NADP+ oxidoreductase(L-glutamyl-tRNA(Glu)-forming), EC 1.2.1.70
   NADPH + H+ + L-Glutamyl-tRNA-Glu <-> NADP + L-Glutamate1-semialdehyde + tRNA-Glu  (cytosol)
   Genes: O5Y_RS07755

24. L-Glutamate:tRNA(Glu) ligase (AMP-forming), EC 6.1.1.17, 6.1.1.24
   ATP + L-Glutamate + tRNA-Glu -> PPi + AMP + H+ + L-Glutamyl-tRNA-Glu  (cytosol)
   Genes: O5Y_RS11185

25. precorrin-8X methylmutase, EC 5.4.1.2, 5.4.99.60
   2 H+ + Cobalt-precorrin 8 <-> Cobyrinate  (cytosol)
   Genes: O5Y_RS14330

26. cob(II)yrinic acid-a,c-diamide:FMN oxidoreductase, EC 1.16.8.1
   FMNH2 + 2 Cob(II)yrinate diamide <-> FMN + 3 H+ + 2 Cob(I)yrinate diamide  (cytosol)
   Genes: O5Y_RS10840

27. ATP:cob(I)yrinic acid-a,c-diamide Cobeta-adenosyltransferase, EC 2.5.1.17
   ATP + H+ + Cob(I)yrinate diamide <-> Triphosphate + Adenosyl cobyrinate diamide  (cytosol)
   Genes: O5Y_RS11860

28. ATP:cobinamide Cobeta-adenosyltransferase, EC 2.5.1.17
   ATP + H+ + Cobinamide <-> Triphosphate + Adenosyl cobinamide  (cytosol)
   Genes: O5Y_RS11860

29. adenosylcobyric acid:(R)-1-aminopropan-2-ol ligase (ADP-forming), EC 6.3.1.10
   ATP + 1-Aminopropan-2-ol + Adenosylcobyric acid <-> ADP + Phosphate + H+ + Adenosyl cobinamide  (cytosol)
   Genes: O5Y_RS16730

30. adenosylcobyric acid synthase (glutamine-hydrolysing), EC 6.3.5.10
   4 H2O + 4 ATP + 4 L-Glutamine + Adenosyl cobyrinate diamide <-> 4 ADP + 4 Phosphate + 4 L-Glutamate + 4 H+ + Adenosylcobyric acid  (cytosol)
   Genes: O5Y_RS11775

31. Fe(II):oxygen oxidoreductase, EC 1.16.3.1
   O2 + 4 H+ + 4 Fe2+ <-> 2 H2O + 4 fe3  (cytosol)
   Genes: O5Y_RS05925

32. Nicotinate-nucleotide:dimethylbenzimidazole phospho-D-ribosyltransferase, EC 2.4.2.21
   Nicotinate ribonucleotide + Dimethylbenzimidazole <-> H+ + Niacin + alpha-Ribazole 5'-phosphate  (cytosol)
   Genes: O5Y_RS16450

33. alpha-ribazole 5-phosphate phosphatase, EC 3.1.3.73
   H2O + alpha-Ribazole 5'-phosphate -> Phosphate + alpha-Ribazole  (cytosol)

34. Precorrin 8X 11,12-methylmutase, EC 5.4.1.2, 5.4.99.61
   3 H+ + Precorrin 8 <-> Hydrogenobyrinate  (cytosol)
   Genes: O5Y_RS14330

35. S-Adenosyl-L-methionine:uroporphyrin-III C-methyltransferase, EC 1.3.1.76
   NAD + Precorrin 2 -> NADH + 2 H+ + Sirohydrochlorin  (cytosol)

36. S-Adenosyl-L-methionine:uroporphyrin-III C-methyltransferase, EC 4.99.1.4
   Sirohydrochlorin + Fe2+ -> 2 H+ + Siroheme  (cytosol)

Genes: O5Y_RS20795, O5Y_RS13010, O5Y_RS14410, O5Y_RS16730, O5Y_RS14335, O5Y_RS07760, O5Y_RS07765, O5Y_RS11860, O5Y_RS11185, O5Y_RS07770, O5Y_RS16710, O5Y_RS25265, O5Y_RS16445, O5Y_RS07870, O5Y_RS11775, O5Y_RS14330, O5Y_RS13845, O5Y_RS10840, O5Y_RS17155, O5Y_RS16455, O5Y_RS13015, O5Y_RS05925, O5Y_RS16450, O5Y_RS07755, O5Y_RS13995